SRR9206366.asm1 (Gibbons-Lab/2021_microbiome_course_data): ATP-driven transport
Organism: an organism or community that the file does not name
10 reactions and 4 genes.
The model file names no subsystems; reactions are grouped by the subsystem or pathway that their identifiers have in BiGG, VMH, KEGG or MetaCyc, so a group may be only a fragment of its pathway.

1. L-arginine transport via ABC system (ARGabc), EC 3.6.3.21
   L-Arginine [extracellular space] + ATP [cytosol] + H2O [cytosol] -> ADP [cytosol] + L-Arginine [cytosol] + H+ [cytosol] + Phosphate [cytosol]
   Genes: k141_38_11 or k141_50_8

2. L-asparagine transport via ABC system (ASNabc)
   L-Asparagine [extracellular space] + ATP [cytosol] + H2O [cytosol] -> ADP [cytosol] + L-Asparagine [cytosol] + H+ [cytosol] + Phosphate [cytosol]
   Genes: k141_38_11 or k141_50_8

3. Glycine transport via ABC system (GLYabc)
   ATP [cytosol] + Glycine [extracellular space] + H2O [cytosol] -> ADP [cytosol] + Glycine [cytosol] + H+ [cytosol] + Phosphate [cytosol]
   Genes: k141_38_11 or k141_50_8

4. L-lysine transport via ABC system (LYSabc), EC 3.6.3.21
   ATP [cytosol] + H2O [cytosol] + L-Lysine [extracellular space] -> ADP [cytosol] + H+ [cytosol] + L-Lysine [cytosol] + Phosphate [cytosol]
   Genes: k141_38_11 or k141_50_8

5. NAabc
   ATP [cytosol] + H2O [cytosol] + Sodium [extracellular space] -> ADP [cytosol] + H+ [cytosol] + Sodium [cytosol] + Phosphate [cytosol]
   Genes: k141_50_77

6. PHEabc
   ATP [cytosol] + H2O [cytosol] + L-Phenylalanine [extracellular space] -> ADP [cytosol] + H+ [cytosol] + L-Phenylalanine [cytosol] + Phosphate [cytosol]
   Genes: k141_38_11 or k141_50_8

7. L-serine transport via ABC system (SERabc)
   ATP [cytosol] + H2O [cytosol] + L-Serine [extracellular space] -> ADP [cytosol] + H+ [cytosol] + Phosphate [cytosol] + L-Serine [cytosol]
   Genes: k141_38_11 or k141_50_8

8. L-threonine transport via ABC system (THRabc)
   ATP [cytosol] + H2O [cytosol] + L-Threonine [extracellular space] -> ADP [cytosol] + H+ [cytosol] + Phosphate [cytosol] + L-Threonine [cytosol]
   Genes: k141_38_11 or k141_50_8 or k141_9_19

9. TRPabc
   ATP [cytosol] + H2O [cytosol] + L-Tryptophan [extracellular space] -> ADP [cytosol] + H+ [cytosol] + Phosphate [cytosol] + L-Tryptophan [cytosol]
   Genes: k141_38_11 or k141_50_8

10. TYRabc
   ATP [cytosol] + H2O [cytosol] + L-Tyrosine [extracellular space] -> ADP [cytosol] + H+ [cytosol] + Phosphate [cytosol] + L-Tyrosine [cytosol]
   Genes: k141_38_11 or k141_50_8

Genes: k141_38_11, k141_50_8, k141_50_77, k141_9_19